Generated by homology with MetaCyc database (JunGeng/Microbiota-D3): dTDP-L-rhamnose biosynthesis
Organism: Lactobacillus gasseri ATCC 33323 = JCM 1131
4 reactions and 4 genes.

- alpha-D-glucopyranose 1-phosphate + H+ + dTTP → dTDP-alpha-D-glucose + diphosphate in the system. glucose-1-phosphate thymidylyltransferase;dTDP-glucose pyrophosphorylase (EC 2.7.7.24), encoded by rfbA. Rhea 15228; KEGG R02328.
- dTDP-alpha-D-glucose → dTDP-4-dehydro-6-deoxy-alpha-D-glucopyranose + H2O in the system. dTDP-glucose 4,6-dehydratase;dTDP-D-glucose 4,6-dehydratase;dTDP-glucose-4,6-dehydratase (EC 4.2.1.46), encoded by rfbB. Rhea 17221; KEGG R06513.
- dTDP-4-dehydro-6-deoxy-alpha-D-glucopyranose → dTDP-4-dehydro-beta-L-rhamnose in the system. dTDP-4-dehydro-6-deoxy-alpha-D-glucose 3,5-epimerase;dTDP-4-dehydrorhamnose 3,5-epimerase;dTDP-4-keto-6-deoxyglucose 3,5-epimerase;dTDP-4-dehydro-6-deoxy-glucose-3,5-epimerase;dTDP-alpha-L-rhamnose synthase (EC 5.1.3.13), encoded by rfbC. Rhea 16969; KEGG R06514.
- dTDP-beta-L-rhamnose + NADP+ ⇌ dTDP-4-dehydro-beta-L-rhamnose + NADPH + H+ in the system. dTDP-4-dehydrorhamnose reductase;dTDP-alpha-L-rhamnose synthase (EC 1.1.1.133), encoded by rfbD. Rhea 21796; KEGG R02777.